Beta-alanine metabolism in Escherichia coli FRIK1990
Subsystem of AGORA2 Escherichia coli FRIK1990, a genome-scale metabolic model of Escherichia coli FRIK1990, version 2.01. It holds 8 reactions and 18 genes.

1. Aminobutyraldehyde Dehydrogenase (ABUTD), EC 1.2.1.-, 1.2.1.19, 1.2.1.3
   4-Aminobutanal + H2O + NAD+ => 4-Aminobutanoate + 2 H+ + NADH  (cytosol)
   Genes: (WP_001301920.1 or WP_001075665.1 or WP_000115947.1 or WP_000048659.1 or WP_000153502.1) or ECFRIK1990_RS10605 or (ECFRIK1990_RS22610 or WP_000799956.1) or ECFRIK1990_RS10470

2. 4-Aminobutyraldehyde:nad[c]+ oxidoreductase (ABUTR), EC 1.2.1.3
   4-Aminobutanal + H2O + NADP+ <=> 4-Aminobutanoate + 2 H+ + NADPH  (cytosol)
   Genes: WP_000115947.1 or WP_001075665.1 or WP_001301920.1 or WP_000153502.1 or WP_000048659.1

3. Aspartate 1-Decarboxylase (ASP1DC), EC 4.1.1.11, 4.1.1.15
   L-aspartate + H+ => beta-alanine + CO2  (cytosol)
   Genes: 1005478.3.109.peg

4. beta-Alanyl-N(pai)-methyl-L-histidine hydrolase (BAMHH)
   Anserine + H2O <=> 3-Methylhistidine + beta-alanine  (cytosol)
   Genes: WP_000444585.1

5. N-(D-1-carboxyethyl)-beta-alanine:NAD+ oxidoreductase(beta-alanine-forming) (CEBALAOR)
   beta-Alanopine + H2O + NAD+ <=> beta-alanine + H+ + NADH + Pyruvate  (cytosol)
   Genes: WP_000624372.1 or ECFRIK1990_RS00150

6. N-Acetyl-beta-alanine amidohydrolase (NABALAAH)
   H2O + N-Acetyl-beta-alanine <=> Acetate + beta-alanine  (cytosol)
   Genes: ECFRIK1990_RS03685 or WP_001301829.1 or WP_000271153.1

7. beta-Alanyl-CoA cmmonia-lyase (BACOAAL)
   beta-Alanyl-CoA <=> H+ + Ammonium + acryloyl-CoA(4-)  (cytosol)
   Genes: WP_001230094.1 or ECFRIK1990_RS25885

8. Beta-Aminopropion Aldehyde:NAD+ Oxidoreductase (BAMPPALDOX)
   beta-Aminopropion aldehyde + H2O + NAD+ => beta-alanine + 2 H+ + NADH  (cytosol)
   Genes: (WP_000048659.1 or WP_000153502.1 or WP_001301920.1 or WP_001075665.1 or WP_000115947.1) or ECFRIK1990_RS10470

Genes: WP_001301920.1, WP_001075665.1, WP_000115947.1, WP_000048659.1, WP_000153502.1, ECFRIK1990_RS10605, ECFRIK1990_RS22610, WP_000799956.1, ECFRIK1990_RS10470, 1005478.3.109.peg, WP_001230094.1, ECFRIK1990_RS25885, WP_000444585.1, WP_000624372.1, ECFRIK1990_RS00150, ECFRIK1990_RS03685, WP_001301829.1, WP_000271153.1